SRR9274664.asm1 (Gibbons-Lab/2021_microbiome_course_data): Purine metabolism
Organism: an organism or community that the file does not name
12 reactions and 6 genes.
The model file names no subsystems; reactions are grouped by the subsystem or pathway that their identifiers have in BiGG, VMH, KEGG or MetaCyc, so a group may be only a fragment of its pathway.

reaction | equation | compartment | EC | gene rule | PMID
AGPOP: DGTP:pyruvate 2-O-phosphotransferase, cytosol | DGDP + H+ + Phosphoenolpyruvate => DGTP + Pyruvate | cytosol | 2.7.1.40 | k141_9_139 | -
ALLTNt2r: Allantoin transport in via proton symport | Allantoin [extracellular space] + H+ [extracellular space] => Allantoin [cytosol] + H+ [cytosol] | several | - | - | -
ANTDR | ATP + Reduced FMN => DATP + FMN C17H19N4O9P + H2O | cytosol | - | k141_16_655 | -
AP3S | ADP + ATP + 4 H+ => P1,P3-Bis(5-adenosyl) triphosphate + Diphosphate | cytosol | - | k141_15_97 | -
TPHAP | H2O + P1,P3-Bis(5-adenosyl) triphosphate => ADP + AMP + 5 H+ | cytosol | - | - | -
ATAH_1 | Allantoate + H2O <=> (-)-Ureidoglycolate + Urea | cytosol | - | - | -
DGNSK: Deoxyguanosine kinase | ATP + Deoxyguanosine => ADP + DGMP + H+ | cytosol | 2.7.1.113, 2.7.1.145, 2.7.1.74 | k141_39_231 | -
GDPDPKE | ATP + GTP + 6 H+ => AMP + PppGpp | cytosol | - | k141_41_83 | -
PPGPPDPE | H2O + PppGpp => GTP + 7 H+ + Diphosphate | cytosol | - | k141_41_83 | -
NDPK9: Nucleoside diphosphate kinase  ATPIDP | ATP + IDP <=> ADP + ITP | cytosol | 2.7.4.6 | k141_32_61 | -
RNTR2_2 | Reduced FMN + GTP => DGTP + FMN C17H19N4O9P + H2O | cytosol | - | k141_16_655 | -
r0280: DATP:pyruvate O2-phosphotransferase Purine metabolism EC:2.7.1.40 | DADP + H+ + Phosphoenolpyruvate => DATP + Pyruvate | cytosol | 2.7.1.40 | k141_9_139 | -